Reactions with no subsystem in Lactobacillus paragasseri K7 (part 2 of 2)
Subsystem of Lactobacillus gasseri K7 (Tjmoutinho/Lactobacillus), a genome-scale metabolic model of Lactobacillus paragasseri K7. It holds 242 reactions and 179 genes.

- ATP + NH3 + Undecaprenyl-diphospho-N-acetylmuramoyl-(N-acetylglucosamine)-L-alanyl-D-glutamyl-L-lysyl-D-alanyl-D-alanine => ADP + Phosphate + H+ + Undecaprenyl-diphospho-N-acetylmuramoyl-(N-acetylglucosamine)-L-alanyl-D-glutaminyl-L-lysyl-D-alanyl-D-alanine in the cytosol. Undecaprenyl-diphospho-N-acetylmuramoyl-(N-acetylglucosamine)- (EC 6.3.1.2), encoded by 1334627_._3_._peg_._292.
- H+ + dATP + GMP <=> GDP + dADP in the cytosol. guanylate kinase (GMP:dATP), encoded by 1334627_._3_._peg_._586.
- NAD + 5beta-Cholestane-3alpha,7alpha,26-triol <=> NADH + H+ + 3alpha,7alpha-Dihydroxy-5beta-cholestan-26-al in the cytosol. rxn03282 (EC 1.1.1.1), encoded by 1334627_._3_._peg_._1301 or 1334627_._3_._peg_._1668.
- H2O + Brachiose => 2 D-Glucose in the cytosol. Isomaltose 6-alpha-D-glucanohydrolase (EC 3.2.1.10), encoded by 1334627_._3_._peg_._35.
- => RNA transcription in the cytosol. RNA transcription, encoded by 1334627_._3_._peg_._1011 and 1334627_._3_._peg_._1012 and 1334627_._3_._peg_._1048 and 1334627_._3_._peg_._1147 and 1334627_._3_._peg_._193 and 1334627_._3_._peg_._194 and 1334627_._3_._peg_._532 and 1334627_._3_._peg_._563 and 1334627_._3_._peg_._980.
- CTP + 1,2-didodecanoyl-sn-glycerol 3-phosphate <=> PPi + H+ + CDP-1,2-didodecanoylglycerol in the cytosol. CDP-diacylglycerol synthetase (n-C12:0) (EC 2.7.7.41), encoded by 1334627_._3_._peg_._537.
- alpha-D-Hexose 1-phosphate <=> alpha-D-Hexose 6-phosphate in the cytosol. alpha-D-Hexose 1-phosphate 1,6-phosphomutase (EC 5.4.2.2), encoded by 1334627_._3_._peg_._32.
- NAD + Formaldehyde + Mycothiol <=> NADH + H+ + S-Formylmycothiol in the cytosol. formaldehyde:NAD+ oxidoreductase (mycothiol-formylating) (EC 1.2.1.-, 1.2.1.66), encoded by 1334627_._3_._peg_._1861.
- H2O + Ala-Leu => L-Alanine + L-Leucine in the cytosol. aminopeptidase (EC 3.4.13.18), encoded by 1334627_._3_._peg_._379 or 1334627_._3_._peg_._597.
- 24 CDPglycerol + Diglucosyl-1,2 diisotetradecanoylglycerol <=> 24 CMP + 24 H+ + Isotetradecanoyllipoteichoic acid (n=24), linked, unsubstituted in the cytosol. isotetradecanoyl-lipoteichoic acid synthesis (n=24), linked, unsubstituted (EC 2.7.8.12), encoded by 1334627_._3_._peg_._1269.
- 24 ATP + 24 D-Alanine + Isotetradecanoyllipoteichoic acid (n=24), linked, unsubstituted => 24 PPi + 24 AMP + 48 H+ + Isotetradecanoyllipoteichoic acid (n=24), linked, D-alanine substituted in the cytosol. isotetradecanoyl-lipoteichoic acid synthesis (n=24), unlinked, D-alanine substituted, encoded by 1334627_._3_._peg_._1527 or 1334627_._3_._peg_._1528.
- 24 UDP-glucose + Isotetradecanoyllipoteichoic acid (n=24), linked, unsubstituted <=> 24 UDP + Isotetradecanoyllipoteichoic acid (n=24), linked, glucose substituted in the cytosol. isotetradecanoyl-lipoteichoic acid synthesis (n=24), linked, glucose substituted (EC 2.4.1.52), encoded by 1334627_._3_._peg_._1276.
- NAD + Secondary alcohol <=> NADH + H+ + Ketone in the cytosol. Secondary_alcohol:NAD+ oxidoreductase (EC 1.1.1.1), encoded by 1334627_._3_._peg_._1301 or 1334627_._3_._peg_._1668.
- => Protein biosynthesis in the cytosol. Protein biosynthesis, encoded by (1334627_._3_._peg_._1761 or 1334627_._3_._peg_._299) and 1334627_._3_._peg_._1000 and 1334627_._3_._peg_._1001 and 1334627_._3_._peg_._1002 and 1334627_._3_._peg_._1003 and 1334627_._3_._peg_._1004 and 1334627_._3_._peg_._1005 and 1334627_._3_._peg_._1006 and 1334627_._3_._peg_._1008 and 1334627_._3_._peg_._1009 and 1334627_._3_._peg_._1014 and 1334627_._3_._peg_._1019 and 1334627_._3_._peg_._1031 and 1334627_._3_._peg_._1049 and 1334627_._3_._peg_._1056 and 1334627_._3_._peg_._1058 and 1334627_._3_._peg_._1061 and 1334627_._3_._peg_._1149 and 1334627_._3_._peg_._1150 and 1334627_._3_._peg_._1156 and 1334627_._3_._peg_._1163 and 1334627_._3_._peg_._1164 and 1334627_._3_._peg_._1222 and 1334627_._3_._peg_._1258 and 1334627_._3_._peg_._1259 and 1334627_._3_._peg_._1260 and 1334627_._3_._peg_._1520 and 1334627_._3_._peg_._1718 and 1334627_._3_._peg_._1753 and 1334627_._3_._peg_._1757 and 1334627_._3_._peg_._1816 and 1334627_._3_._peg_._1823 and 1334627_._3_._peg_._304 and 1334627_._3_._peg_._305 and 1334627_._3_._peg_._320 and 1334627_._3_._peg_._321 and 1334627_._3_._peg_._328 and 1334627_._3_._peg_._44 and 1334627_._3_._peg_._48 and 1334627_._3_._peg_._542 and 1334627_._3_._peg_._554 and 1334627_._3_._peg_._557 and 1334627_._3_._peg_._576 and 1334627_._3_._peg_._583 and 1334627_._3_._peg_._598 and 1334627_._3_._peg_._599 and 1334627_._3_._peg_._700 and 1334627_._3_._peg_._72 and 1334627_._3_._peg_._855 and 1334627_._3_._peg_._856 and 1334627_._3_._peg_._881 and 1334627_._3_._peg_._904 and 1334627_._3_._peg_._911 and 1334627_._3_._peg_._958 and 1334627_._3_._peg_._959 and 1334627_._3_._peg_._973 and 1334627_._3_._peg_._974 and 1334627_._3_._peg_._979 and 1334627_._3_._peg_._981 and 1334627_._3_._peg_._982 and 1334627_._3_._peg_._986 and 1334627_._3_._peg_._987 and 1334627_._3_._peg_._988 and 1334627_._3_._peg_._989 and 1334627_._3_._peg_._990 and 1334627_._3_._peg_._991 and 1334627_._3_._peg_._992 and 1334627_._3_._peg_._993 and 1334627_._3_._peg_._994 and 1334627_._3_._peg_._995 and 1334627_._3_._peg_._996 and 1334627_._3_._peg_._997 and 1334627_._3_._peg_._998 and 1334627_._3_._peg_._999.
- CTP + 1,2-dihexadec-9-enoyl-sn-glycerol 3-phosphate <=> PPi + H+ + CDP-1,2-dihexadec-9-enoylglycerol in the cytosol. CDP-diacylglycerol synthetase (n-C16:1) (EC 2.7.7.41), encoded by 1334627_._3_._peg_._537.
- CTP + 1,2-dianteisopentadecanoyl-sn-glycerol 3-phosphate <=> PPi + H+ + CDP-1,2-dianteisopentadecanoylglycerol in the cytosol. anteisopentadecanoyl-phosphatidate cytidylyltransferase (EC 2.7.7.41), encoded by 1334627_._3_._peg_._537.
- 5 H2O + Dextrin => 6 D-Glucose in the cytosol. Maltodextrin glucosidase (dextrin), encoded by 1334627_._3_._peg_._35.
- UDP-glucosamine <=> UDP-galactosamine in the cytosol. UDPglucosamine 4-epimerase (EC 5.1.3.16), encoded by 1334627_._3_._peg_._1295 or 1334627_._3_._peg_._236.
- H2O + Arbutin-6P <=> D-glucose-6-phosphate + Quinol in the cytosol. Arbutin 6-phosphate glucohydrolase (EC 3.2.1.86), encoded by 1334627_._3_._peg_._1367 or 1334627_._3_._peg_._53 or 1334627_._3_._peg_._59 or 1334627_._3_._peg_._64 or 1334627_._3_._peg_._789 or 1334627_._3_._peg_._952.
- H2O + Salicin-6P => D-glucose-6-phosphate + Saligenin in the cytosol. 6-phospho-beta-glucosidase, encoded by 1334627_._3_._peg_._1367 or 1334627_._3_._peg_._53 or 1334627_._3_._peg_._59 or 1334627_._3_._peg_._64 or 1334627_._3_._peg_._789 or 1334627_._3_._peg_._952.
- H2O + 5-Hydroxyisourate => CO2 + H+ + (R)-Allantoin in the cytosol. rxn04132, no gene assigned.
- L-Lactate + Menaquinone 8 => Pyruvate + Menaquinol 8 in the cytosol. L-Lactate dehydrogenase (menaquinone) (EC 1.1.2.3), encoded by 1334627_._3_._peg_._1025 or 1334627_._3_._peg_._1174 or 1334627_._3_._peg_._1282 or 1334627_._3_._peg_._1329.
- 24 CDPglycerol + Diglucosyl-1,2 dianteisopentadecanoylglycerol <=> 24 CMP + 24 H+ + Anteisopentadecanoyllipoteichoic acid (n=24), linked, unsubstituted in the cytosol. anteisopentadecanoyl-lipoteichoic acid synthesis (n=24), linked, unsubstituted (EC 2.7.8.12), encoded by 1334627_._3_._peg_._1269.
- 24 UDP-glucose + Anteisopentadecanoyllipoteichoic acid (n=24), linked, unsubstituted <=> 24 UDP + Anteisopentadecanoyllipoteichoic acid (n=24), linked, glucose substituted in the cytosol. anteisopentadecanoyl-lipoteichoic acid synthesis (n=24), linked, glucose substituted (EC 2.4.1.52), encoded by 1334627_._3_._peg_._1276.
- 24 ATP + 24 D-Alanine + Anteisopentadecanoyllipoteichoic acid (n=24), linked, unsubstituted => 24 PPi + 24 AMP + 47 H+ + Anteisopentadecanoyllipoteichoic acid (n=24), linked, D-alanine substituted in the cytosol. anteisopentadecanoyl-lipoteichoic acid synthesis (n=24), unlinked, D-alanine substituted, encoded by 1334627_._3_._peg_._1527 or 1334627_._3_._peg_._1528.
- ATP + Protein histidine <=> ADP + H+ + Protein N-pros-phosphohistidine in the cytosol. ATP:protein-L-histidine N(pi)-phosphotransferase (EC 2.7.13.1), encoded by 1334627_._3_._peg_._1708 or 1334627_._3_._peg_._1865.
- CTP + 1,2-dioctadec-11-enoyl-sn-glycerol 3-phosphate <=> PPi + H+ + CDP-1,2-dioctadec-11-enoylglycerol in the cytosol. CDP-diacylglycerol synthetase (n-C18:1) (EC 2.7.7.41), encoded by 1334627_._3_._peg_._537.
- CMP-N-acetylneuraminate + GM2 <=> CMP + H+ + GD2 in the cytosol. rxn06750 (EC 2.4.99.8), encoded by 1334627_._3_._peg_._590.
- CTP + 1,2-dihexadecanoyl-sn-glycerol 3-phosphate <=> PPi + H+ + CDP-1,2-dihexadecanoylglycerol in the cytosol. CDP-diacylglycerol synthetase (n-C16:0) (EC 2.7.7.41), encoded by 1334627_._3_._peg_._537.
- Isopentenyldiphosphate + pendp => PPi + H+ + all-trans-Hexaprenyl diphosphate in the cytosol. PPTT (EC 2.5.1.-, 2.5.1.33), encoded by 1334627_._3_._peg_._1762.
- Isopentenyldiphosphate + all-trans-Hexaprenyl diphosphate => PPi + H+ + all-trans-Heptaprenyl diphosphate in the cytosol. trans-hexaprenyltranstransferase (EC 2.5.1.-, 2.5.1.30), encoded by 1334627_._3_._peg_._1762.
- Isopentenyldiphosphate + all-trans-Heptaprenyl diphosphate => PPi + H+ + Farnesylfarnesylgeraniol in the cytosol. rxn12008 (EC 2.5.1.-), no gene assigned.
- Protein serine <=> [Protein]-D-serine in the cytosol. [Protein]-L-serine epimerase (EC 5.1.1.16), encoded by 1334627_._3_._peg_._1710.
- ADP + ribose-5-phosphate <=> Phosphate + ADPribose in the cytosol. ADP:D-ribose-5-phosphate adenylyltransferase (EC 2.7.7.35), encoded by 1334627_._3_._peg_._1278.
- 24 CDPglycerol + Diglucosyl-1,2 diisopentadecanoylglycerol <=> 24 CMP + 24 H+ + Isopentadecanoyllipoteichoic acid (n=24), linked, unsubstituted in the cytosol. isopentadecanoyl-lipoteichoic acid synthesis (n=24), linked, unsubstituted (EC 2.7.8.12), encoded by 1334627_._3_._peg_._1269.
- 24 UDP-glucose + Isopentadecanoyllipoteichoic acid (n=24), linked, unsubstituted <=> 24 UDP + Isopentadecanoyllipoteichoic acid (n=24), linked, glucose substituted in the cytosol. isopentadecanoyl-lipoteichoic acid synthesis (n=24), linked, glucose substituted (EC 2.4.1.52), encoded by 1334627_._3_._peg_._1276.
- 24 ATP + 24 D-Alanine + Isopentadecanoyllipoteichoic acid (n=24), linked, unsubstituted => 24 PPi + 24 AMP + 48 H+ + Isopentadecanoyllipoteichoic acid (n=24), linked, D-alanine substituted in the cytosol. isopentadecanoyl-lipoteichoic acid synthesis (n=24), unlinked, D-alanine substituted, encoded by 1334627_._3_._peg_._1527 or 1334627_._3_._peg_._1528.
- CMP-N-acetylneuraminate + alpha-N-Acetylneuraminyl-2,3-beta-D-galactosyl-R <=> CMP + H+ + alpha-N-Acetylneuraminyl-2,8-alpha-N-acetylneuraminyl-2,3-beta-D- galactosyl-R in the cytosol. CMP-N-acetylneuraminate:alpha-N-acetylneuraminyl-2,3-beta-D-galactoside alpha-2,8-N-acetylneuraminyltransferase (EC 2.4.99.8), encoded by 1334627_._3_._peg_._590.
- 3-Lysolecithin <=> 2-Lysolecithin in the cytosol. Lysolecithin 2,3-acylmutase (EC 5.4.1.1), encoded by 1334627_._3_._peg_._198.
- CTP + 1,2-diisopentadecanoyl-sn-glycerol 3-phosphate <=> PPi + H+ + CDP-1,2-diisopentadecanoylglycerol in the cytosol. isopentadecanoyl-phosphatidate cytidylyltransferase (EC 2.7.7.41), encoded by 1334627_._3_._peg_._537.
- NAD + Dihydrolipoamide <=> NADH + H+ + Lipoamide in the cytosol. Dihydrolipoamide:NAD+ oxidoreductase (EC 1.8.1.4), encoded by 1334627_._3_._peg_._1294 or 1334627_._3_._peg_._1670.
- H2O + cellobiose 6-phoshate => D-Glucose + D-glucose-6-phosphate in the cytosol. 6-phospho-beta-D-glucosyl-(1->4)-D-glucose 6-phosphoglucohydrolase (EC 3.2.1.86), encoded by (1334627_._3_._peg_._1367 or 1334627_._3_._peg_._53 or 1334627_._3_._peg_._59 or 1334627_._3_._peg_._64 or 1334627_._3_._peg_._789 or 1334627_._3_._peg_._952) or (1334627_._3_._peg_._1367 or 1334627_._3_._peg_._53 or 1334627_._3_._peg_._59 or 1334627_._3_._peg_._64 or 1334627_._3_._peg_._789 or 1334627_._3_._peg_._952).
- 24 CDPglycerol + Diglucosyl-1,2 dimyristoylglycerol <=> 24 CMP + 24 H+ + Myristoyllipoteichoic acid (n=24), linked, unsubstituted in the cytosol. myristoyl-lipoteichoic acid synthesis (n=24), linked, unsubstituted (EC 2.7.8.12), encoded by 1334627_._3_._peg_._1269.
- 24 ATP + 24 D-Alanine + Myristoyllipoteichoic acid (n=24), linked, unsubstituted => 24 PPi + 24 AMP + 50 H+ + Myristoyllipoteichoic acid (n=24), linked, D-alanine substituted in the cytosol. myristoyl-lipoteichoic acid synthesis (n=24), unlinked, D-alanine substituted, encoded by 1334627_._3_._peg_._1527 or 1334627_._3_._peg_._1528.
- 24 UDP-glucose + Myristoyllipoteichoic acid (n=24), linked, unsubstituted <=> 24 UDP + Myristoyllipoteichoic acid (n=24), linked, glucose substituted in the cytosol. myristoyl-lipoteichoic acid synthesis (n=24), linked, glucose substituted (EC 2.4.1.52), encoded by 1334627_._3_._peg_._1276.
- ATP + NH3 + Undecaprenyl-diphospho-N-acetylmuramoyl--N-acetylglucosamine-L-ala-D-glu-meso-2-6-diaminopimeloyl-D-ala-D-ala => ADP + Phosphate + H+ + Undecaprenyl-diphospho-N-acetylmuramoyl-(N-acetylglucosamine)-L-alanyl-D-glutaminyl-meso-2,6-diaminopimeloyl-D-alanyl-D-alanine in the cytosol. Undecaprenyl-diphospho-N-acetylmuramoyl-(N-acetylglucosamine)- (EC 6.3.1.2), encoded by 1334627_._3_._peg_._292.
- 45 CDPglycerol + N-Acetyl-beta-D-mannosaminyl-1,4-N-acetyl-D- glucosaminyldiphosphoundecaprenol <=> 45 CMP + 45 H+ + Prenol-45n teichoic acid in the cytosol. CDP-glycerol:poly(glycerophosphate) glycerophosphotransferase (EC 2.7.8.12), encoded by 1334627_._3_._peg_._1269 and 1334627_._3_._peg_._1269.
- 45 UDP-glucose + Prenol-45n teichoic acid <=> 45 UDP + Prenol-45n teichoic acid-glucose substituted in the cytosol. Poly(glycerol-phosphate) alpha-glucosyltransferase (EC 2.4.1.52), encoded by 1334627_._3_._peg_._1276.
- 45 ATP + 45 D-Alanine + Prenol-45n teichoic acid => 45 PPi + 45 AMP + 90 H+ + Prenol-45n teichoic acid-alanine substituted in the cytosol. D-alanine-poly(phosphoribitol) ligase (EC 6.1.1.13), encoded by (1334627_._3_._peg_._1527 or 1334627_._3_._peg_._1528) and 1334627_._3_._peg_._1530 and 1334627_._3_._peg_._1531.
- AMP + Triphosphate <=> ADP + PPi in the cytosol. adenylate kinase (Inorganic triphosphate), encoded by 1334627_._3_._peg_._984.
- H2O + 5-Hydroxyisourate => CO2 + H+ + Allantoin in the cytosol. rxn04133, no gene assigned.
- 24 CDPglycerol + Diglucosyl-1,2 dipalmitoylglycerol <=> 24 CMP + 24 H+ + Palmitoyllipoteichoic acid (n=24), linked, unsubstituted in the cytosol. palmitoyl-lipoteichoic acid synthesis (n=24), linked, unsubstituted (EC 2.7.8.12), encoded by 1334627_._3_._peg_._1269.
- 24 UDP-glucose + Palmitoyllipoteichoic acid (n=24), linked, unsubstituted <=> 24 UDP + Palmitoyllipoteichoic acid (n=24), linked, glucose substituted in the cytosol. palmitoyl-lipoteichoic acid synthesis (n=24), linked, glucose substituted (EC 2.4.1.52), encoded by 1334627_._3_._peg_._1276.
- 24 ATP + 24 D-Alanine + Palmitoyllipoteichoic acid (n=24), linked, unsubstituted => 24 PPi + 24 AMP + 48 H+ + Palmitoyllipoteichoic acid (n=24), linked, D-alanine substituted in the cytosol. palmitoyl-lipoteichoic acid synthesis (n=24), unlinked, D-alanine substituted, encoded by 1334627_._3_._peg_._1527 or 1334627_._3_._peg_._1528.
- H2O2 + trdrd => 2 H2O + trdox in the cytosol. hydrogen peroxide reductase (thioredoxin) (EC 1.11.1.-), encoded by Thioredoxin.
- CMP-N-acetylneuraminate + GM1 <=> CMP + H+ + GD1b in the cytosol. rxn06759 (EC 2.4.99.8), encoded by 1334627_._3_._peg_._590.
- CTP + 1,2-ditetradecanoyl-sn-glycerol 3-phosphate <=> PPi + H+ + CDP-1,2-ditetradecanoylglycerol in the cytosol. CDP-diacylglycerol synthetase (n-C14:0) (EC 2.7.7.41), encoded by 1334627_._3_._peg_._537.
- H2O + 30 UDP-glucose + 30 UDP-N-acetyl-D-galactosamine => 30 UDP + 30 H+ + 30 UMP + tcam in the cytosol. TECA4S, no gene assigned.
- H+ + Glycerophosphoethanolamine + ocdca => H2O + 2-Acyl-sn-glycero-3-phosphoethanolamine (n-C18:0) in the cytosol. Lysophospholipase L2 (2-acylglycerophosphoethanolamine, n-C18:0) (EC 3.1.1.5), no gene assigned.
- H+ + ocdca + 2-Acyl-sn-glycero-3-phosphoethanolamine (n-C18:0) => H2O + phosphatidylethanolamine dioctadecanoyl in the cytosol. Phospholipase A1 (phosphatidylethanolamine, n-C18:0) (periplasm) (EC 3.1.1.32), no gene assigned.
- O2 + 2 2-Octaprenylphenol => 2 2-Octaprenyl-6-hydroxyphenol in the cytosol. 2-octaprenylphenol hydroxylase, no gene assigned.
- H2O + Adenosine 3-5-bisphosphate => Phosphate + AMP in the cytosol. Adenosine 3',5'-bisphosphate 3'-phosphohydrolase (EC 3.1.3.7), no gene assigned.
- H+ + ocdca + Glycerophosphoglycerol => H2O + 1-Acyl-sn-glycero-3-phosphoglycerol octadecanoyl in the cytosol. Lysophospholipase L1 (2-acylglycerophosphoglycerol, n-C18:0) (periplasm) (EC 3.1.1.5), no gene assigned.
- H+ + ocdca + 1-Acyl-sn-glycero-3-phosphoglycerol octadecanoyl => H2O + Phosphatidylglycerol dioctadecanoyl in the cytosol. Phospholipase A2 (phosphatidylglycerol, n-C18:0) (periplasm) (EC 3.1.1.4), no gene assigned.
- 2 Phosphatidylglycerol dioctadecanoyl => Glycerol + Stearoylcardiolipin (B. subtilis) in the cytosol. stearoyl-cardiolipin synthase, no gene assigned.
- O2 + 2-Octaprenyl-6-methoxyphenol => H2O + 2-Octaprenyl-6-methoxy-1,4-benzoquinone in the cytosol. 2-octaprenyl-6-methoxyphenol hydroxylase, no gene assigned.
- S-Adenosyl-L-methionine + Phospholipid olefinic fatty acid <=> S-Adenosyl-homocysteine + H+ + Phospholipid methylene fatty acid in the cytosol. S-Adenosyl-L-methionine:unsaturated-phospholipid methyltransferase (methenylating) (EC 2.1.1.16), encoded by 1334627_._3_._peg_._1097.
- S-Adenosyl-homocysteine + H+ + Menaquinone 7 => S-Adenosyl-L-methionine + 2dmmq7 in the cytosol. S-adenosylmethione:2-demthylmenaquinone methyltransferase (menaquinone 7), no gene assigned.
- NADH + CO2 + PPi + H+ + 2dmmq7 => NAD + 1-4-Dihydroxy-2-naphthoate + all-trans-Heptaprenyl diphosphate in the cytosol. 1,4-dihydroxy-2-naphthoate octaprenyltransferase, no gene assigned.
- NADPH + H+ + 13-methyl-trans-tetra-dec-2-enoyl-ACP => NADP + 13-methyl-tetra-decanoyl-ACP in the cytosol. 13-methyl-trans-tetra-dec-2-enoyl-ACP:NADP+ oxidoreductase (A-specific) (EC 1.3.1.0), no gene assigned.
- Malonyl-acyl-carrierprotein- + 13-methyl-tetra-decanoyl-ACP => CO2 + ACP + 15-methyl-3-oxo-hexa-decanoyl-ACP in the cytosol. 13-methyl-tetra-decanoyl-ACP:malonyl-[acyl-carrier-protein] C-acyltransferase (decarboxylating) (EC 2.3.1.0), no gene assigned.
- Isovaleryl-CoA + ACP => CoA + H+ + isovaleryl-ACP in the cytosol. 3-methylbutanoyl-CoA:[acyl-carrier-protein] transferase (EC 2.3.1.0), no gene assigned.
- Malonyl-acyl-carrierprotein- + isovaleryl-ACP => CO2 + ACP + 5-methyl-3-oxo-hexanoyl-ACP in the cytosol. 3-methylbutanoyl-ACP:malonyl-[acyl-carrier-protein] C-acyltransferase (decarboxylating) (EC 2.3.1.0), no gene assigned.
- 8 H2O + 16 NADP + 7 CO2 + 7 ACP + Octadecanoyl-ACP => 16 NADPH + 15 H+ + Acetoacetyl-ACP + 7 Malonyl-acyl-carrierprotein- in the cytosol. Fatty acid biosynthesis (n-C18:0), no gene assigned.
- Malonyl-acyl-carrierprotein- + 10-methyl-dodecanoyl-ACP => CO2 + ACP + 12-methyl-3-oxo-tetra-decanoyl-ACP in the cytosol. 10-methyl-dodecanoyl-ACP:malonyl-[acyl-carrier-protein] C-acyltransferase (decarboxylating) (EC 2.3.1.0), no gene assigned.
- 2-Methylbutyryl-CoA + ACP => CoA + H+ + 2-methylbutyryl-ACP in the cytosol. 2-methylbutanoyl-CoA:[acyl-carrier-protein] transferase (EC 2.3.1.0), no gene assigned.
- Malonyl-acyl-carrierprotein- + 2-methylbutyryl-ACP => CO2 + ACP + 4-methyl-3-oxo-hexanoyl-ACP in the cytosol. 4-methyl-3-oxo-hexanoyl-ACP:malonyl-[acyl-carrier-protein] C-acyltransferase (decarboxylating) (EC 2.3.1.0), no gene assigned.
- NADPH + H+ + 4-methyl-3-oxo-hexanoyl-ACP => NADP + 4-methyl-3-hydroxy-hexanoyl-ACP in the cytosol. 4-methyl-3-oxo-hexanoyl-ACP:NADP+ oxidoreductase (EC 1.1.1.0), no gene assigned.
- 4-methyl-3-hydroxy-hexanoyl-ACP => H2O + 4-methyl-trans-hex-2-enoyl-ACP in the cytosol. 4-methyl-3-hydroxy-hexanoyl-ACP hydro-lyase (EC 4.2.1.0), no gene assigned.
- NADPH + H+ + 4-methyl-trans-hex-2-enoyl-ACP => NADP + 4-methyl-hexanoyl-ACP in the cytosol. 4-methyl-trans-hex-2-enoyl-ACP:NADP+ oxidoreductase (A-specific) (EC 1.3.1.0), no gene assigned.
- Malonyl-acyl-carrierprotein- + 4-methyl-hexanoyl-ACP => CO2 + ACP + 6-methyl-3-oxo-octanoyl-ACP in the cytosol. 4-methyl-hexanoyl-ACP:malonyl-[acyl-carrier-protein] C-acyltransferase (decarboxylating) (EC 2.3.1.0), no gene assigned.
- NADPH + H+ + 6-methyl-3-oxo-octanoyl-ACP => NADP + 6-methyl-3-hydroxy-octanoyl-ACP in the cytosol. 6-methyl-3-oxo-octanoyl-ACP:NADP+ oxidoreductase (EC 1.1.1.0), no gene assigned.
- 6-methyl-3-hydroxy-octanoyl-ACP => H2O + 6-methyl-trans-oct-2-enoyl-ACP in the cytosol. 6-methyl-3-hydroxy-octanoyl-ACP hydro-lyase (EC 4.2.1.0), no gene assigned.
- NADPH + H+ + 6-methyl-trans-oct-2-enoyl-ACP => NADP + 6-methyl-octanoyl-ACP in the cytosol. 6-methyl-trans-oct-2-enoyl-ACP:NADP+ oxidoreductase (A-specific) (EC 1.3.1.0), no gene assigned.
- Malonyl-acyl-carrierprotein- + 6-methyl-octanoyl-ACP => CO2 + ACP + 8-methyl-3-oxo-decanoyl-ACP in the cytosol. 6-methyl-octanoyl-ACP:malonyl-[acyl-carrier-protein] C-acyltransferase (decarboxylating) (EC 2.3.1.0), no gene assigned.
- NADPH + H+ + 8-methyl-3-oxo-decanoyl-ACP => NADP + 8-methyl-3-hydroxy-decanoyl-ACP in the cytosol. 8-methyl-3-oxo-decanoyl-ACP:NADP+ oxidoreductase (EC 1.1.1.0), no gene assigned.
- 8-methyl-3-hydroxy-decanoyl-ACP => H2O + 8-methyl-trans-dec-2-enoyl-ACP in the cytosol. 8-methyl-3-hydroxy-decanoyl-ACP hydro-lyase (EC 4.2.1.0), no gene assigned.
- NADPH + H+ + 8-methyl-trans-dec-2-enoyl-ACP => NADP + 8-methyl-decanoyl-ACP in the cytosol. 8-methyl-trans-dec-2-enoyl-ACP:NADP+ oxidoreductase (A-specific) (EC 1.3.1.0), no gene assigned.
- Malonyl-acyl-carrierprotein- + 8-methyl-decanoyl-ACP => CO2 + ACP + 10-methyl-3-oxo-dodecanoyl-ACP in the cytosol. 8-methyl-decanoyl-ACP:malonyl-[acyl-carrier-protein] C-acyltransferase (decarboxylating) (EC 2.3.1.0), no gene assigned.
- NADPH + H+ + 10-methyl-3-oxo-dodecanoyl-ACP => NADP + 10-methyl-3-hydroxy-dodecanoyl-ACP in the cytosol. 10-methyl-3-oxo-dodecanoyl-ACP:NADP+ oxidoreductase (EC 1.1.1.0), no gene assigned.
- 10-methyl-3-hydroxy-dodecanoyl-ACP => H2O + 10-methyl-trans-dodec-2-enoyl-ACP in the cytosol. 10-methyl-3-hydroxy-dodecanoyl-ACP hydro-lyase (EC 4.2.1.0), no gene assigned.
- NADPH + H+ + 10-methyl-trans-dodec-2-enoyl-ACP => NADP + 10-methyl-dodecanoyl-ACP in the cytosol. 10-methyl-trans-dodec-2-enoyl-ACP:NADP+ oxidoreductase (A-specific) (EC 1.3.1.0), no gene assigned.
- NADPH + H+ + 12-methyl-3-oxo-tetra-decanoyl-ACP => NADP + 12-methyl-3-hydroxy-tetra-decanoyl-ACP in the cytosol. 12-methyl-3-oxo-tetra-decanoyl-ACP:NADP+ oxidoreductase (EC 1.1.1.0), no gene assigned.
- 12-methyl-3-hydroxy-tetra-decanoyl-ACP => H2O + 12-methyl-trans-tetra-dec-2-enoyl-ACP in the cytosol. 12-methyl-3-hydroxy-tetra-decanoyl-ACP hydro-lyase (EC 4.2.1.0), no gene assigned.
- NADPH + H+ + 12-methyl-trans-tetra-dec-2-enoyl-ACP => NADP + 12-methyl-tetra-decanoyl-ACP in the cytosol. 12-methyl-trans-tetra-dec-2-enoyl-ACP:NADP+ oxidoreductase (A-specific) (EC 1.3.1.0), no gene assigned.
- Malonyl-acyl-carrierprotein- + 12-methyl-tetra-decanoyl-ACP => CO2 + ACP + 14-methyl-3-oxo-hexa-decanoyl-ACP in the cytosol. 12-methyl-tetra-decanoyl-ACP:malonyl-[acyl-carrier-protein] C-acyltransferase (decarboxylating) (EC 2.3.1.0), no gene assigned.
- NADPH + H+ + 14-methyl-3-oxo-hexa-decanoyl-ACP => NADP + 14-methyl-3-hydroxy-hexa-decanoyl-ACP in the cytosol. 14-methyl-3-oxo-hexa-decanoyl-ACP:NADP+ oxidoreductase (EC 1.1.1.0), no gene assigned.
- 14-methyl-3-hydroxy-hexa-decanoyl-ACP => H2O + 14-methyl-trans-hexa-dec-2-enoyl-ACP in the cytosol. 14-methyl-3-hydroxy-hexa-decanoyl-ACP hydro-lyase (EC 4.2.1.0), no gene assigned.
- NADPH + H+ + 14-methyl-trans-hexa-dec-2-enoyl-ACP => NADP + 14-methyl-hexa-decanoyl-ACP in the cytosol. 14-methyl-trans-hexa-dec-2-enoyl-ACP:NADP+ oxidoreductase (A-specific) (EC 1.3.1.0), no gene assigned.
- CoA + 2 H+ + 14-methyl-hexa-decanoyl-ACP => fa12coa + ACP in the cytosol. 14-methyl-hexa-decanoyl-ACP:[acyl-carrier-protein] transferase (EC 2.3.1.0), no gene assigned.
- Malonyl-acyl-carrierprotein- + 5-methyl-hexanoyl-ACP => CO2 + ACP + 7-methyl-3-oxo-octanoyl-ACP in the cytosol. 5-methyl-hexanoyl-ACP:malonyl-[acyl-carrier-protein] C-acyltransferase (decarboxylating) (EC 2.3.1.0), no gene assigned.
- NADPH + H+ + 7-methyl-3-oxo-octanoyl-ACP => NADP + 7-methyl-3-hydroxy-octanoyl-ACP in the cytosol. 7-methyl-3-oxo-octanoyl-ACP:NADP+ oxidoreductase (EC 1.1.1.0), no gene assigned.
- 7-methyl-3-hydroxy-octanoyl-ACP => H2O + 7-methyl-trans-oct-2-enoyl-ACP in the cytosol. 7-methyl-3-hydroxy-octanoyl-ACP hydro-lyase (EC 4.2.1.0), no gene assigned.
- NADPH + H+ + 7-methyl-trans-oct-2-enoyl-ACP => NADP + 7-methyl-octanoyl-ACP in the cytosol. 7-methyl-trans-oct-2-enoyl-ACP:NADP+ oxidoreductase (A-specific) (EC 1.3.1.0), no gene assigned.
- Malonyl-acyl-carrierprotein- + 7-methyl-octanoyl-ACP => CO2 + ACP + 9-methyl-3-oxo-decanoyl-ACP in the cytosol. 7-methyl-octanoyl-ACP:malonyl-[acyl-carrier-protein] C-acyltransferase (decarboxylating) (EC 2.3.1.0), no gene assigned.
- NADPH + H+ + 9-methyl-3-oxo-decanoyl-ACP => NADP + 9-methyl-3-hydroxy-decanoyl-ACP in the cytosol. 9-methyl-3-oxo-decanoyl-ACP:NADP+ oxidoreductase (EC 1.1.1.0), no gene assigned.
- 9-methyl-3-hydroxy-decanoyl-ACP => H2O + 9-methyl-trans-dec-2-enoyl-ACP in the cytosol. 9-methyl-3-hydroxy-decanoyl-ACP hydro-lyase (EC 4.2.1.0), no gene assigned.
- NADPH + H+ + 9-methyl-trans-dec-2-enoyl-ACP => NADP + 9-methyl-decanoyl-ACP in the cytosol. 9-methyl-trans-dec-2-enoyl-ACP:NADP+ oxidoreductase (A-specific) (EC 1.3.1.0), no gene assigned.
- Malonyl-acyl-carrierprotein- + 9-methyl-decanoyl-ACP => CO2 + ACP + 11-methyl-3-oxo-dodecanoyl-ACP in the cytosol. 9-methyl-decanoyl-ACP:malonyl-[acyl-carrier-protein] C-acyltransferase (decarboxylating) (EC 2.3.1.0), no gene assigned.
- NADPH + H+ + 11-methyl-3-oxo-dodecanoyl-ACP => NADP + 11-methyl-3-hydroxy-dodecanoyl-ACP in the cytosol. 11-methyl-3-oxo-dodecanoyl-ACP:NADP+ oxidoreductase (EC 1.1.1.0), no gene assigned.
- 11-methyl-3-hydroxy-dodecanoyl-ACP => H2O + 11-methyl-trans-dodec-2-enoyl-ACP in the cytosol. 11-methyl-3-hydroxy-dodecanoyl-ACP hydro-lyase (EC 4.2.1.0), no gene assigned.
- NADH + H+ + 11-methyl-trans-dodec-2-enoyl-ACP => NAD + 11-methyl-dodecanoyl-ACP in the cytosol. 11-methyl-trans-dodec-2-enoyl-ACP:NAD+ oxidoreductase (A-specific) (EC 1.3.1.0), no gene assigned.
- Malonyl-acyl-carrierprotein- + 11-methyl-dodecanoyl-ACP => CO2 + ACP + 13-methyl-3-oxo-tetra-decanoyl-ACP in the cytosol. 11-methyl-dodecanoyl-ACP:malonyl-[acyl-carrier-protein] C-acyltransferase (decarboxylating) (EC 2.3.1.0), no gene assigned.
- NADPH + H+ + 13-methyl-3-oxo-tetra-decanoyl-ACP => NADP + 13-methyl-3-hydroxy-tetra-decanoyl-ACP in the cytosol. 13-methyl-3-oxo-tetra-decanoyl-ACP:NADP+ oxidoreductase (EC 1.1.1.0), no gene assigned.
- 13-methyl-3-hydroxy-tetra-decanoyl-ACP => H2O + 13-methyl-trans-tetra-dec-2-enoyl-ACP in the cytosol. 13-methyl-3-hydroxy-tetra-decanoyl-ACP hydro-lyase (EC 4.2.1.0), no gene assigned.
- NADPH + H+ + 5-methyl-3-oxo-hexanoyl-ACP => NADP + 5-methyl-3-hydroxy-hexanoyl-ACP in the cytosol. 5-methyl-3-oxo-hexanoyl-ACP:NADP+ oxidoreductase (EC 1.1.1.0), no gene assigned.
- 5-methyl-3-hydroxy-hexanoyl-ACP => H2O + 5-methyl-trans-hex-2-enoyl-ACP in the cytosol. 5-methyl-3-hydroxy-hexanoyl-ACP hydro-lyase (EC 4.2.1.0), no gene assigned.
- NADPH + H+ + 5-methyl-trans-hex-2-enoyl-ACP => NADP + 5-methyl-hexanoyl-ACP in the cytosol. 5-methyl-trans-hex-2-enoyl-ACP:NADP+ oxidoreductase (A-specific) (EC 1.3.1.0), no gene assigned.
- NADPH + H+ + 15-methyl-3-oxo-hexa-decanoyl-ACP => NADP + 15-methyl-3-hydroxy-hexa-decanoyl-ACP in the cytosol. 15-methyl-3-oxo-hexa-decanoyl-ACP:NADP+ oxidoreductase (EC 1.1.1.0), no gene assigned.
- 15-methyl-3-hydroxy-hexa-decanoyl-ACP => H2O + 15-methyl-trans-hexa-dec-2-enoyl-ACP in the cytosol. 15-methyl-3-hydroxy-hexa-decanoyl-ACP hydro-lyase (EC 4.2.1.0), no gene assigned.
- NADPH + H+ + 15-methyl-trans-hexa-dec-2-enoyl-ACP => NADP + 15-methyl-hexa-decanoyl-ACP in the cytosol. 15-methyl-trans-hexa-dec-2-enoyl-ACP:NADP+ oxidoreductase (A-specific) (EC 1.3.1.0), no gene assigned.
- CoA + 2 H+ + 15-methyl-hexa-decanoyl-ACP => fa11coa + ACP in the cytosol. 15-methyl-hexa-decanoyl-ACP:[acyl-carrier-protein] transferase (EC 2.3.1.0), no gene assigned.